One subsystem of AGORA2 Streptococcus pneumoniae 5185 06, a genome-scale metabolic model of Streptococcus pneumoniae 5185 06, version 2.01: 18 reactions and 18 genes.

reaction | equation | compartment | EC | gene rule | PMID
2-dehydro-3-deoxy-D-gluconate-6-phosphate | 2-Dehydro-3-deoxy-D-gluconate 6-phosphate <-> Glyceraldehyde 3-phosphate + Pyruvate | cytosol | 4.1.2.14 | 760868.3.314_1.peg | -
2-Deoxy-D-ribose-5-phosphate acetaldehyde-lyase | 2-deoxy-D-ribose 5-phosphate(2-) <-> Acetaldehyde + Glyceraldehyde 3-phosphate | cytosol | 4.1.2.4 | SPAR127_RS09605 | -
Transketolase | alpha-D-Ribose 5-phosphate + D-xylulose 5-phosphate(2-) <-> Glyceraldehyde 3-phosphate + Sedoheptulose 7-phosphate | cytosol | 2.2.1.1 | 760868.3.1508_42.peg or 760868.3.1944_42.peg or 760868.3.2044_43.peg or 760868.3.2045_44.peg | -
Transketolase | D-Erythrose 4-phosphate + D-xylulose 5-phosphate(2-) <-> D-Fructose 6-phosphate + Glyceraldehyde 3-phosphate | cytosol | 2.2.1.1 | 760868.3.1508_42.peg or 760868.3.1944_42.peg or 760868.3.2044_43.peg or 760868.3.2045_44.peg | -
ATPSedoheptulose 7-phosphate 1-phosphotransferase | ATP + Sedoheptulose 7-phosphate -> ADP + proton + Sedoheptulose 1,7-bisphosphate | cytosol | 2.7.1.11 | SPAR127_RS09335 | -
Sedoheptulose 1,7-bisphosphate D-glyceraldehyde-3-phosphate-lyase | Sedoheptulose 1,7-bisphosphate <-> Dihydroxyacetone phosphate + D-Erythrose 4-phosphate | cytosol | 4.1.2.13 | SPAR127_RS06075 | -
beta-D-Glucose-6-phosphateNADP+ 1-oxoreductase | beta-D-glucose 6-phosphate + Nicotinamide adenine dinucleotide phosphate <-> 6-phospho-D-glucono-1,5-lactone + proton + Nicotinamide adenine dinucleotide phosphate - reduced | cytosol | 1.1.1.49 | 760868.3.969_46.peg | -
6-Phosphogluconolactonase | 6-phospho-D-glucono-1,5-lactone + Water -> 6-Phospho-D-gluconate + proton | cytosol | 3.1.1.31 | 760868.3.1401_32.peg | -
Phosphogluconate Dehydrogenase | 6-Phospho-D-gluconate + Nicotinamide adenine dinucleotide phosphate -> Carbon dioxide + Nicotinamide adenine dinucleotide phosphate - reduced + D-ribulose 5-phosphate(2-) | cytosol | 1.1.1.351, 1.1.1.44 | 760868.3.368_18.peg | -
Ribulose 5-Phosphate 3-Epimerase | D-ribulose 5-phosphate(2-) <-> D-xylulose 5-phosphate(2-) | cytosol | 5.1.3.1 | SPAR127_RS12470 or SPAR127_RS10525 | -
Ribose-5-Phosphate Isomerase | alpha-D-Ribose 5-phosphate <-> D-ribulose 5-phosphate(2-) | cytosol | 5.3.1.6 | SPAR127_RS09675 | -
glucose 6-phosphate dehydrogenase | D-Glucose 6-phosphate + Nicotinamide adenine dinucleotide phosphate -> 6-phospho-D-glucono-1,5-lactone + proton + Nicotinamide adenine dinucleotide phosphate - reduced | cytosol | - | 760868.3.969_46.peg | -
Phosphopentomutase | alpha-D-Ribose 1-phosphate <-> alpha-D-Ribose 5-phosphate | cytosol | 5.4.2.-, 5.4.2.2, 5.4.2.7 | SPAR127_RS09670 | -
Phosphoribosylpyrophosphate Synthetase | ATP + alpha-D-Ribose 5-phosphate <-> AMP + proton + 5-Phospho-alpha-D-ribose 1-diphosphate | cytosol | 2.7.6.1 | SPAR127_RS06920 or SPAR127_RS03520 | -
L-ribulokinase (L-ribulose) | ATP + L-Ribulose -> ADP + proton + L-Ribulose 5-phosphate | cytosol | 2.7.1.16 | - | -
Xylitol Dehydrogenase (D-Xyulose-Forming) | Nicotinamide adenine dinucleotide + xylitol <-> proton + Nicotinamide adenine dinucleotide - reduced + D-xylulose | cytosol | 1.1.1.9 | SPAR127_RS08075 | -
Xylulokinase | ATP + D-xylulose -> ADP + proton + D-xylulose 5-phosphate(2-) | cytosol | 2.7.1.17 | - | -
2-Deoxy-D-Ribose 1-Phosphate 1, 5-Phosphomutase Ec:5.4.2.7 | 2-Deoxy-D-ribose 1-phosphate <-> 2-deoxy-D-ribose 5-phosphate(2-) | cytosol | 5.4.2.7 | SPAR127_RS09670 | -

Subsystem: Pentose phosphate pathway